Amino sugar and nucleotide sugar metabolism in Synechococcus sp. (strain CC9902)
Subsystem of Path2Models BMID000000141187, a genome-scale metabolic model of Synechococcus sp. (strain CC9902). It holds 36 reactions and 49 genes.
The model assigns no subsystems; reactions are grouped by the KEGG pathway of their KEGG reaction, so a group may be only a fragment of its pathway. Arrows are two-way because the pipeline did not curate directions.

- H2O + GDP-4-dehydro-6-deoxy-alpha-D-mannose(2-) ⇌ GDP-alpha-D-mannose in the intracellular. GDP-mannose 4,6-hydro-lyase (GDP-4-dehydro-6-deoxy-D-mannose-forming) (EC 4.2.1.47), encoded by Syncc9902_0174 or MetaCyc_GJCI_176_MONOMER.
- H(+) + GTP + alpha-D-mannose 1-phosphate(2-) ⇌ diphosphate(3-) + GDP-alpha-D-mannose in the intracellular. GTP:alpha-D-mannose-1-phosphate guanylyltransferase (EC 2.7.7.13), encoded by Syncc9902_0175 or Syncc9902_0289.
- H(+) + GDP-alpha-D-mannose + phosphate ⇌ H(+) + GDP(2-) + alpha-D-mannose 1-phosphate(2-) in the intracellular. GDP:D-mannose-1-phosphate guanylyltransferase (EC 2.7.7.22), encoded by Syncc9902_0175 or Syncc9902_0289 or MetaCyc_GJCI_177_MONOMER.
- alpha-D-mannose 1-phosphate(2-) ⇌ D-mannopyranose 6-phosphate(2-) in the intracellular. D-mannose 6-phosphate 1,6-phosphomutase (EC 5.4.2.8), encoded by MetaCyc_GJCI_258_MONOMER.
- beta-D-fructofuranose 6-phosphate(2-) ⇌ D-mannopyranose 6-phosphate(2-) in the intracellular. D-mannose-6-phosphate aldose-ketose-isomerase (EC 5.3.1.8), encoded by MetaCyc_GJCI_1422_MONOMER.
- H(+) + ATP + alpha-D-glucose 1-phosphate(2-) ⇌ diphosphate(3-) + ADP-D-glucose in the intracellular. ATP:alpha-D-glucose-1-phosphate adenylyltransferase (EC 2.7.7.27), encoded by Syncc9902_1227 or MetaCyc_GJCI_1240_MONOMER.
- H(+) + diphosphate(3-) + UDP-N-acetyl-alpha-D-glucosamine(2-) ⇌ H(+) + UTP (3-) + N-acetyl-alpha-D-glucosamine 1-phosphate(2-) in the intracellular. UTP:N-acetyl-alpha-D-glucosamine-1-phosphate uridylyltransferase (EC 2.7.7.23), encoded by Syncc9902_1328 or MetaCyc_GJCI_1342_MONOMER.
- H(+) + CoA + N-acetyl-alpha-D-glucosamine 1-phosphate(2-) ⇌ acetyl-CoA(4-) + alpha-D-glucosamine 1-phosphate(1-) in the intracellular. Acetyl-CoA:D-glucosamine-1-phosphate N-acetyltransferase (EC 2.3.1.157), encoded by Syncc9902_1328 or MetaCyc_GJCI_1342_MONOMER.
- H(+) + CoA + N-acetyl-D-glucosamine 6-phosphate ⇌ acetyl-CoA(4-) + 2-ammonio-2-deoxy-D-glucopyranose 6-phosphate(1-) in the intracellular. acetyl-CoA:D-glucosamine-6-phosphate N-acetyltransferase (EC 2.3.1.4), encoded by Syncc9902_2104.
- L-glutamine zwitterion + beta-D-fructofuranose 6-phosphate(2-) ⇌ 2-ammonio-2-deoxy-D-glucopyranose 6-phosphate(1-) + L-glutamate in the intracellular. L-glutamine:D-fructose-6-phosphate isomerase (deaminating) (EC 2.6.1.16), encoded by Syncc9902_0172 or Syncc9902_0534 or MetaCyc_GJCI_174_MONOMER.
- H2O + 2-ammonio-2-deoxy-D-glucopyranose 6-phosphate(1-) ⇌ NH4(+) + beta-D-fructofuranose 6-phosphate(2-) in the intracellular. D-glucosamine-6-phosphate aminohydrolase (ketol isomerizing) (EC 3.5.99.6), encoded by Syncc9902_0534 or Syncc9902_0172 or MetaCyc_GJCI_542_MONOMER.
- beta-D-fructofuranose 6-phosphate(2-) ⇌ alpha-D-glucose 6-phosphate(2-) in the intracellular. alpha-D-Glucose 6-phosphate ketol-isomerase (EC 5.3.1.9), encoded by Syncc9902_1105 or MetaCyc_GJCI_1116_MONOMER.
- alpha-D-glucose 6-phosphate(2-) ⇌ alpha-D-glucose 1-phosphate(2-) in the intracellular. alpha-D-Glucose 1-phosphate 1,6-phosphomutase (EC 5.4.2.10, 5.4.2.2, 5.4.2.5, 5.4.2.6, 5.4.2.8), encoded by Syncc9902_0392 or MetaCyc_GJCI_258_MONOMER or MetaCyc_GJCI_400_MONOMER.
- H(+) + diphosphate(3-) + UDP-D-glucose(2-) ⇌ H(+) + UTP (3-) + alpha-D-glucose 1-phosphate(2-) in the intracellular. UTP:alpha-D-glucose-1-phosphate uridylyltransferase (EC 2.7.7.9), encoded by MetaCyc_GJCI_291_MONOMER.
- H(+) + diphosphate(3-) + UDP-L-arabinose(2-) ⇌ H(+) + UTP (3-) + beta-L-arabinose 1-phosphate(2-) in the intracellular. UTP:beta-L-arabinose-1-phosphate uridylyltransferase (EC 2.7.7.37, 2.7.7.64), encoded by MetaCyc_GJCI_291_MONOMER.
- H(+) + alpha-D-glucose 6-phosphate(2-) + ADP ⇌ ATP + alpha-D-glucose in the intracellular. ATP:alpha-D-glucose 6-phosphotransferase (EC 2.7.1.1, 2.7.1.2), encoded by Syncc9902_0926 or Syncc9902_0933.
- an oligophosphate + alpha-D-glucose ⇌ an oligophosphate + alpha-D-glucose 6-phosphate(2-) in the intracellular. Polyphosphate:D-glucose 6-phosphotransferase (EC 2.7.1.63), encoded by Syncc9902_0926 or Syncc9902_0933.
- H(+) + ADP + beta-D-fructofuranose 6-phosphate(2-) ⇌ beta-D-fructofuranose + ATP in the intracellular. ATP:D-fructose 6-phosphotransferase (EC 2.7.1.1, 2.7.1.4), encoded by Syncc9902_0144 or MetaCyc_GJCI_146_MONOMER.
- H2O + N-acetyl-D-glucosamine 6-phosphate ⇌ acetate + 2-ammonio-2-deoxy-D-glucopyranose 6-phosphate(1-) in the intracellular. N-Acetyl-D-glucosamine-6-phosphate amidohydrolase (EC 3.5.1.25), encoded by Syncc9902_2104 or MetaCyc_GJCI_2140_MONOMER.
- alpha-D-glucosamine 1-phosphate(1-) ⇌ 2-ammonio-2-deoxy-D-glucopyranose 6-phosphate(1-) in the intracellular. D-Glucosamine 1-phosphate 1,6-phosphomutase (EC 5.4.2.10, 5.4.2.2), encoded by Syncc9902_2067 or MetaCyc_GJCI_2102_MONOMER.
- H(+) + diphosphate(3-) + CMP-N-acetyl-beta-neuraminate ⇌ N-acetylneuraminate + CTP(3-) in the intracellular. CTP:N-acetylneuraminate cytidylyltransferase (EC 2.7.7.43), encoded by Syncc9902_0462.
- H2O + N-acetyl-alpha-D-mannosamine + phosphoenolpyruvate ⇌ N-acetylneuraminate + phosphate in the intracellular. phosphoenolpyruvate:N-acetyl-D-mannosamine C-(1-carboxyvinyl)transferase (phosphate-hydrolysing, 2-carboxy-2-oxoethyl-forming) (EC 2.5.1.56, 4.1.3.19), encoded by Syncc9902_0084 or Syncc9902_0458.
- H(+) + diphosphate(3-) + CMP-N-glycoloyl-beta-neuraminate(2-) ⇌ N-glycoloylneuraminate + CTP(3-) in the intracellular. CTP:N-glycoloylneuraminate cytidylyltransferase (EC 2.7.7.43), encoded by Syncc9902_0462.
- UDP-alpha-D-galacturonate ⇌ UDP-alpha-D-glucuronate(3-) in the intracellular. UDP-glucuronate 4-epimerase (EC 5.1.3.6), encoded by Syncc9902_0223.
- H2O + UDP-D-glucose(2-) + 2 NAD(+) ⇌ 3 H(+) + 2 NADH(2-) + UDP-alpha-D-glucuronate(3-) in the intracellular. UDP-glucose:NAD+ 6-oxidoreductase (EC 1.1.1.22), encoded by Syncc9902_0222 or MetaCyc_GJCI_225_MONOMER.
- H(+) + NADH(2-) + UDP-N-acetyl-3-O-(1-carboxylatovinyl)-alpha-D-glucosamine ⇌ UDP-N-acetyl-alpha-D-muramate + NAD(+) in the intracellular. UDP-N-acetylmuramate:NADP+ oxidoreductase (EC 1.1.1.158), encoded by Syncc9902_0024.
- H(+) + UDP-N-acetyl-3-O-(1-carboxylatovinyl)-alpha-D-glucosamine + NADPH ⇌ NADP(+) + UDP-N-acetyl-alpha-D-muramate in the intracellular. UDP-N-acetylmuramate:NADP+ oxidoreductase (EC 1.1.1.158), encoded by Syncc9902_0024 or MetaCyc_GJCI_24_MONOMER.
- H2O + UDP-N-acetyl-alpha-D-glucosamine(2-) ⇌ H(+) + UDP + N-acetyl-alpha-D-mannosamine in the intracellular. UDP-N-acetyl-D-glucosamine 2-epimerase (EC 3.2.1.-, 3.2.1.183, 5.1.3.14), encoded by Syncc9902_1723.
- H(+) + N-acetyl-D-mannosamine-6-phosphate + ADP ⇌ ATP + N-acetyl-alpha-D-mannosamine in the intracellular. ATP:N-acyl-D-mannosamine 6-phosphotransferase (EC 2.7.1.59, 2.7.1.60), no gene assigned.
- H2O + UDP-alpha-D-6-sulfoquinovose ⇌ UDP-D-glucose(2-) + HSO(3)(-) in the intracellular. UDP-6-sulfo-6-deoxyglucose sulfohydrolase (EC 3.13.1.1), encoded by Syncc9902_0049.
- UDP-D-glucose(2-) ⇌ UDP-alpha-D-galactose in the intracellular. UDP-glucose 4-epimerase (EC 5.1.3.2), encoded by Syncc9902_0215 or MetaCyc_GJCI_218_MONOMER.
- UDP-N-acetyl-alpha-D-glucosamine(2-) ⇌ UDP-N-acetyl-alpha-D-mannosamine in the intracellular. UDP-N-acetyl-D-glucosamine 2-epimerase (EC 5.1.3.14), encoded by Syncc9902_1723 or MetaCyc_GJCI_1741_MONOMER.
- UDP-N-acetyl-alpha-D-glucosamine(2-) + phosphoenolpyruvate ⇌ UDP-N-acetyl-3-O-(1-carboxylatovinyl)-alpha-D-glucosamine + phosphate in the intracellular. Phosphoenolpyruvate:UDP-N-acetyl-D-glucosamine 1-carboxyvinyl-transferase (EC 2.5.1.7), encoded by Syncc9902_1533 or MetaCyc_GJCI_1546_MONOMER.
- N-acetyl-D-glucosamine 6-phosphate ⇌ N-acetyl-D-mannosamine-6-phosphate in the intracellular. N-Acetyl-D-glucosamine 6-phosphate 2-epimerase (EC 5.1.3.9), encoded by Syncc9902_1748 or MetaCyc_GJCI_1766_MONOMER.
- N-acetyl-D-mannosamine-6-phosphate + H2O + phosphoenolpyruvate ⇌ N-acetylneuraminate-9-phosphate + phosphate in the intracellular. phosphoenolpyruvate:N-acetyl-D-mannosamine-6-phosphate C-(1-carboxyvinyl)transferase (phosphate-hydrolysing, 2-carboxy-2-oxoethyl-forming) (EC 2.5.1.56, 2.5.1.57), encoded by Syncc9902_0084 or Syncc9902_0458 or MetaCyc_GJCI_86_MONOMER or MetaCyc_GJCI_465_MONOMER.
- (R)-lactate + N-acetyl-D-glucosamine 6-phosphate ⇌ N-acetyl-beta-muramate 6-phosphate + H2O in the intracellular. N-acetylmuramate 6-phosphate hydro-lyase (N-acetyl-D-glucosamine 6-phosphate forming) (EC 4.2.1.126), encoded by Syncc9902_1095 or MetaCyc_GJCI_1106_MONOMER.

Genes: Syncc9902_1105, MetaCyc_GJCI_1116_MONOMER, Syncc9902_0392, MetaCyc_GJCI_258_MONOMER, MetaCyc_GJCI_400_MONOMER, Syncc9902_0926, Syncc9902_0933, Syncc9902_0222, MetaCyc_GJCI_225_MONOMER, Syncc9902_0144, MetaCyc_GJCI_146_MONOMER, Syncc9902_0174, MetaCyc_GJCI_176_MONOMER, Syncc9902_0175, Syncc9902_0289, Syncc9902_0215, MetaCyc_GJCI_218_MONOMER, Syncc9902_0172, Syncc9902_0534, MetaCyc_GJCI_174_MONOMER, Syncc9902_0223, Syncc9902_1227, MetaCyc_GJCI_1240_MONOMER, Syncc9902_1328, MetaCyc_GJCI_1342_MONOMER, Syncc9902_1723, Syncc9902_0462, MetaCyc_GJCI_542_MONOMER, Syncc9902_2104, MetaCyc_GJCI_2140_MONOMER, Syncc9902_2067, MetaCyc_GJCI_2102_MONOMER, Syncc9902_0049, MetaCyc_GJCI_1741_MONOMER, Syncc9902_1533, MetaCyc_GJCI_1546_MONOMER, Syncc9902_0024, MetaCyc_GJCI_24_MONOMER, Syncc9902_0084, Syncc9902_0458, Syncc9902_1748, MetaCyc_GJCI_1766_MONOMER, Syncc9902_1095, MetaCyc_GJCI_1106_MONOMER, MetaCyc_GJCI_177_MONOMER, MetaCyc_GJCI_86_MONOMER, MetaCyc_GJCI_465_MONOMER, MetaCyc_GJCI_291_MONOMER, MetaCyc_GJCI_1422_MONOMER